Arachidonic acid metabolism in Streptococcus pneumoniae (strain Taiwan19F-14)
Subsystem of Path2Models BMID000000141024, a genome-scale metabolic model of Streptococcus pneumoniae (strain Taiwan19F-14). It holds 2 reactions and 1 gene.
The model assigns no subsystems; reactions are grouped by the KEGG pathway of their KEGG reaction, so a group may be only a fragment of its pathway. Arrows are two-way because the pipeline did not curate directions.

- 15(S)-HPETE(1-) + 2 glutathione <-> glutathione disulfide(2-) + H2O + 15(S)-HETE(1-) in the intracellular. Glutathione: 15-HPETE oxidoreductase (EC 1.11.1.9), encoded by SPT_0363.
- 2 glutathione + 5(S)-HPTE <-> glutathione disulfide(2-) + H2O + 5-hydroxy-6E,8Z,11Z,14Z-icosatetraenoate in the intracellular. Glutathione: 5-HPETE oxidoreductase (EC 1.11.1.9), encoded by SPT_0363.